L-aspartate degradation II in an organism or community that the file does not name
Subsystem of 376_genome (pavan-kumar-s/community_modelling), a genome-scale metabolic model of an organism or community that the file does not name. It holds 8 reactions and 3 genes.

- NAD + L-Malate <-> H+ + NADH + Oxaloacetate in the cytosol. (S)-malate:NAD+ oxidoreductase (EC 1.1.1.37), encoded by NODE_10_160814_161731. KEGG R00342; MetaNetX MNXR101439.
- 2-Oxoglutarate + L-Aspartate <-> L-Glutamate + Oxaloacetate in the cytosol. L-Aspartate:2-oxoglutarate aminotransferase (EC 2.6.1.1), encoded by NODE_1_1491971_1493128. KEGG R00355; MetaNetX MNXR96079.
- 2-Oxoglutarate + L-Phenylalanine <-> L-Glutamate + Phenylpyruvate in the cytosol. L-Phenylalanine:2-oxoglutarate aminotransferase (EC 2.6.1.1, 2.6.1.57, 2.6.1.27), encoded by NODE_1_1491971_1493128 or NODE_10_140831_141982. MetaNetX MNXR102631.
- 2-Oxoglutarate + L-Tyrosine <-> L-Glutamate + p-hydroxyphenylpyruvate in the cytosol. L-Tyrosine:2-oxoglutarate aminotransferase (EC 2.6.1.1), encoded by NODE_1_1491971_1493128 or NODE_10_140831_141982. KEGG R00734; MetaNetX MNXR105000.
- 2-Oxoglutarate + L-Cysteine <-> L-Glutamate + Mercaptopyruvate in the cytosol. L-Cysteine:2-oxoglutarate aminotransferase (EC 2.6.1.1), encoded by NODE_1_1491971_1493128. KEGG R00895, R00896; MetaNetX MNXR96990.
- 2-Oxoglutarate + L-Cysteate <-> L-Glutamate + 3-Sulfopyruvate in the cytosol. L-Cysteate:2-oxoglutarate aminotransferase (EC 2.6.1.1), encoded by NODE_1_1491971_1493128. KEGG R02433; MetaNetX MNXR95161.
- 2-Oxoglutarate + 3-Sulfinoalanine <-> L-Glutamate + 3-Sulfinopyruvate in the cytosol. 3-Sulfino-L-alanine:2-oxoglutarate aminotransferase (EC 2.6.1.1), encoded by NODE_1_1491971_1493128. KEGG R02619; MetaNetX MNXR107620.
- 2-Oxoglutarate + (2S,4R)-2-amino-4-hydroxypentanedioate <-> L-Glutamate + (2R)-2-hydroxy-4-oxopentanedioate in the cytosol. L-erythro-4-Hydroxyglutamate:2-oxoglutarate aminotransferase (EC 2.6.1.1), encoded by NODE_1_1491971_1493128.